Glycine, serine, alanine, and threonine metabolism in Ruminococcus lactaris ATCC 29176
Subsystem of EMBL GEMs Ruminococcus lactaris ATCC 29176, a genome-scale metabolic model of Ruminococcus lactaris ATCC 29176. It holds 3 reactions and 3 genes.
The model file names no subsystems; reactions are grouped by the subsystem or pathway that their identifiers have in BiGG, VMH, KEGG or MetaCyc, so a group may be only a fragment of its pathway.

reaction | equation | compartment | EC | gene rule | PMID
HSDx | L-Homoserine + NAD+ <=> L-Aspartate 4-semialdehyde + H+ + NADH | cytosol | 1.1.1.3 | NQ541_RS09095 | -
L-allo-Threonine Aldolase | L-Allo-threonine => Acetaldehyde + Glycine | cytosol | 4.1.2.5 | glyA | -
Threonine aldolase | L-Threonine => Acetaldehyde + Glycine | cytosol | 4.1.2.5 | NQ541_RS04250 or glyA | -